One subsystem of Lactobacillus florum 2F (Tjmoutinho/Lactobacillus), a genome-scale metabolic model of Fructilactobacillus florum: 6 reactions and 4 genes.
The model file names no subsystems; reactions are grouped by the subsystem or pathway that their identifiers have in BiGG, VMH, KEGG or MetaCyc, so a group may be only a fragment of its pathway.

reaction | equation | compartment | EC | gene rule | PMID
ethanolamine ammonia-lyase (acetaldehyde-forming) | Aminoethanol -> NH3 + Acetaldehyde | cytosol | 4.3.1.7 | 1221537_._3_._peg_._856 | -
sn-Glycerol-3-phosphate:NADP+ 2-oxidoreductase | NADP + Glycerol-3-phosphate <-> NADPH + H+ + Glycerone-phosphate | cytosol | 1.1.1.94 | 1221537_._3_._peg_._723 or 1221537_._3_._peg_._723 | -
sn-Glycerol-3-phosphate:NAD+ 2-oxidoreductase | NAD + Glycerol-3-phosphate <-> NADH + H+ + Glycerone-phosphate | cytosol | 1.1.1.8, 1.1.1.94 | 1221537_._3_._peg_._723 or 1221537_._3_._peg_._723 | -
CTP:ethanolamine-phosphate cytidylyltransferase | CTP + Phosphoethanolamine <-> PPi + CDPethanolamine | cytosol | 2.7.7.14 | 1221537_._3_._peg_._533 | -
ATP:choline phosphotransferase | ATP + Choline <-> ADP + H+ + Phosphocholine | cytosol | 2.7.1.32 | 1221537_._3_._peg_._257 | -
CDPglycerol phosphoglycerohydrolase | CMP + 2 H+ + Glycerol-3-phosphate -> H2O + CDPglycerol | cytosol | 3.6.1.16 | - | -

Genes: 1221537_._3_._peg_._856, 1221537_._3_._peg_._723, 1221537_._3_._peg_._533, 1221537_._3_._peg_._257

Subsystem: Glycerophospholipid metabolism